alpha-Linolenic acid metabolism - Alteromonas macleodii Balearic Sea AD45
KEGG pathway amb00592
Organism: Alteromonas macleodii Balearic Sea AD45 (Prokaryotes > Bacteria > other Gammaproteobacteria > Alteromonas)
Genes are placed on KEGG's reference pathway by orthology. The organism may not use every step.
Class: Metabolism > Lipid metabolism

Reactions:
3-Oxo-OPC8-CoA => OPC6-CoA. OPC6-CoA + Acetyl-CoA <=> CoA + 3-Oxo-OPC8-CoA (R07891, EC 2.3.1.16). Catalysed by acetyl-CoA acyltransferase: fadA (AMBAS45_02600), fadI (AMBAS45_06010), AMBAS45_08580.
3-Oxo-OPC6-CoA => OPC4-CoA. OPC4-CoA + Acetyl-CoA <=> CoA + 3-Oxo-OPC6-CoA (R07895, EC 2.3.1.16). Catalysed by acetyl-CoA acyltransferase: fadA, fadI, AMBAS45_08580.
3-Oxo-OPC4-CoA => (+)-7-Isojasmonic acid CoA. (+)-7-Isojasmonic acid CoA + Acetyl-CoA <=> CoA + 3-Oxo-OPC4-CoA (R07899, EC 2.3.1.16). Catalysed by acetyl-CoA acyltransferase: fadA, fadI, AMBAS45_08580.
Phosphatidylcholine => (9Z,12Z,15Z)-Octadecatrienoic acid. Phosphatidylcholine + H2O <=> 1-Acyl-sn-glycero-3-phosphocholine + (9Z,12Z,15Z)-Octadecatrienoic acid (R07859, EC 3.1.1.4). Catalysed by phospholipase A1/A2: AMBAS45_13295; TAG lipase / steryl ester hydrolase / phospholipase A2 / LPA acyltransferase: AMBAS45_12465.
Phosphatidylcholine => (9Z,12Z,15Z)-Octadecatrienoic acid. Phosphatidylcholine + H2O <=> 2-Acyl-sn-glycero-3-phosphocholine + (9Z,12Z,15Z)-Octadecatrienoic acid (R07860, EC 3.1.1.32). Catalysed by phospholipase A1/A2: AMBAS45_13295.
